Streptomyces coelicolor A3(2) (ModelSEED/ProjectNotebooks): Valine, leucine and isoleucine biosynthesis
Organism: Streptomyces coelicolor A3(2)
9 reactions and 8 genes.
The model file names no subsystems; reactions are grouped by the subsystem or pathway that their identifiers have in BiGG, VMH, KEGG or MetaCyc, so a group may be only a fragment of its pathway.

1. 3-Carboxy-3-hydroxy-4-methylpentanoate 3-methyl-2-oxobutanoate-lyase, EC 2.3.3.13, 4.1.3.12
   H2O + Acetyl-CoA + 3-Methyl-2-oxobutanoate -> H+ + CoA + 2-Isopropylmalate  (cytosol)
   Genes: peg_2493 or peg_5481

2. 2-Isopropylmalate hydro-lyase, EC 4.2.1.33
   2-Isopropylmalate <-> H2O + 2-Isopropylmaleate  (cytosol)
   Genes: peg_5505 and peg_5506

3. 3-Isopropylmalate hydro-lyase, EC 4.2.1.33
   3-Isopropylmalate <-> H2O + 2-Isopropylmaleate  (cytosol)
   Genes: peg_5505 and peg_5506

4. (R)-2,3-Dihydroxy-3-methylpentanoate:NADP+ oxidoreductase, EC 1.1.1.86
   NADP + 2,3-Dihydroxy-3-methylvalerate <-> (R)-3-Hydroxy-3-methyl-2-oxopentanoate + H+ + NADPH  (cytosol)
   Genes: peg_5466 or peg_7088

5. (S)-2-Aceto-2-hydroxybutanoate:NADP+ oxidoreductase (isomerizing), EC 1.1.1.86, 5.4.99.3
   2-Aceto-2-hydroxybutanoate <-> (R)-3-Hydroxy-3-methyl-2-oxopentanoate  (cytosol)
   Genes: peg_5466 or peg_7088

6. (R)-2,3-Dihydroxy-3-methylpentanoate hydro-lyase, EC 4.2.1.9
   2,3-Dihydroxy-3-methylvalerate -> H2O + 3MOP  (cytosol)
   Genes: peg_3305

7. 3-Isopropylmalate:NAD+ oxidoreductase, EC 1.1.1.85
   3-Isopropylmalate + NAD <-> NADH + 2-isopropyl-3-oxosuccinate + H+  (cytosol)
   Genes: peg_5474

8. 2-Oxo-4-methyl-3-carboxypentanoate decarboxylation
   2-isopropyl-3-oxosuccinate + H+ -> CO2 + 4MOP  (cytosol)
   Genes: none (spontaneous)

9. (R)-2,3-Dihydroxy-3-methylbutanoate:NADP+ oxidoreductase, EC 1.1.1.86
   NADP + 2,3-Dihydroxy-isovalerate <-> 2-Oxo-3-hydroxyisovalerate + H+ + NADPH  (cytosol)
   Genes: peg_5466 or peg_7088

Genes: peg_2493, peg_5481, peg_5466, peg_7088, peg_3305, peg_5505, peg_5506, peg_5474